One subsystem of Kavšček2015 - Genome-scale metabolic model of Yarrowia lipolytica (iMK735) (27410/group-assingment-team-10), a genome-scale metabolic model of Yarrowia lipolytica CLIB122: 16 reactions and 13 genes.

1. cystathione b lyase peroxisomal, EC 4.4.1.8
   L Cystathionine + H2O → L Homocysteine + Ammonium + Pyruvate  (peroxisome)
   Genes: YALI0D00605g

2. homoserine O trans acetylase, EC 2.3.1.31
   Acetyl CoA + L Homoserine ⇌ O Acetyl L homoserine + CoA  (cytosol)
   Genes: YALI0C24233g and YALI0E00836g

3. O acetylhomoserine thiol lyase, EC 2.5.1.49
   O Acetyl L homoserine + Methanethiol → Acetate + H + L Methionine  (cytosol)
   Genes: YALI0D25168g

4. methionine adenosyltransferase, EC 2.5.1.6
   ATP + H2O + L Methionine → S Adenosyl L methionine + Phosphate + Diphosphate  (cytosol)
   Genes: YALI0B14509g

5. diphthine synthase, EC 2.1.1.98
   S Adenosyl L methionine + 2 3 Carboxy 3 aminopropyl L histidine → S Adenosyl L homocysteine + 2 3 Carboxy 3 methylammonio propyl L histidine + H  (cytosol)
   Genes: YALI0F17138g

6. adenosylhomocysteinase, EC 3.3.1.1
   S Adenosyl L homocysteine + H2O → Adenosine + L Homocysteine  (cytosol)
   Genes: YALI0F11759g

7. methionine synthase, EC 2.1.1.13
   5 Methyltetrahydrofolate + L Homocysteine → L Methionine + 5 6 7 8 Tetrahydrofolate  (cytosol)
   Genes: YALI0E12683g

8. Methionyl tRNA synthetase, EC 6.1.1.10
   ATP + L Methionine + tRNA Met → AMP + L Methionyl tRNA Met + Diphosphate  (cytosol)
   Genes: YALI0D03619g and YALI0F29843g

9. 5 methyltetrahydropteroyltriglutamate homocysteine S methyltransferase, EC 2.1.1.14
   L Homocysteine + 5 Methyltetrahydropteroyltri L glutamate → Tetrahydropteroyltri L glutamate + L Methionine  (cytosol)
   Genes: YALI0E12683g

10. O acetylhomoserine thiol lyase, EC 2.5.1.49
   O Acetyl L homoserine + Hydrogen sulfide → Acetate + H + L Homocysteine  (cytosol)
   Genes: YALI0D25168g

11. metb1, EC 2.5.1.48
   O Acetyl L homoserine + L Cysteine → Acetate + L Cystathionine + H  (cytosol)
   Genes: YALI0D17402g

12. cystathionine g lyase, EC 4.4.1.1
   L Cystathionine + H2O → 2 Oxobutanoate + L Cysteine + Ammonium  (cytosol)
   Genes: YALI0F05874g

13. O succinylhomoserine lyase elimination reversible, EC 4.2.99.9
   H2O + O Succinyl L homoserine ⇌ 2 Oxobutanoate + H + Ammonium + Succinate  (cytosol)
   Genes: YALI0C22088g or YALI0D17402g

14. O succinylhomoserine lyase L cysteine, EC 2.5.1.48
   L Cysteine + O Succinyl L homoserine → L Cystathionine + H + Succinate  (cytosol)
   Genes: YALI0C22088g or YALI0D17402g

15. cystathionine b lyase, EC 4.4.1.8
   L Cystathionine + H2O → L Homocysteine + Ammonium + Pyruvate  (cytosol)
   Genes: YALI0D00605g

16. methionyl tRNA synthetase mitochondrial, EC 6.1.1.10
   ATP + L Methionine + tRNA Met → AMP + L Methionyl tRNA Met + Diphosphate  (mitochondria)
   Genes: YALI0D03619g and YALI0F29843g

Subsystem: Methionine Metabolism